# Cardiolipin Biosynthesis CL(16:1(9Z)/16:0/20:4(5Z,8Z,11Z,14Z)/22:5(4Z,7Z,10Z,13Z,16Z)) (SMP0209664)

Organism: Homo sapiens
Category: Metabolite Pathway / Metabolic

## Reactions among these elements
1. Cytidine triphosphate + PA(16:1(9Z)/16:0) => Pyrophosphate + CDP-DG(16:1(9Z)/16:0); catalyst: Phosphatidate cytidylyltransferase 2 (CDS2)
2. Dihydroxyacetone phosphate + NADH => Glycerol 3-phosphate + NAD; catalyst: Glycerol-3-phosphate dehydrogenase [NAD(+)], cytoplasmic (GPD1)
3. CDP-DG(16:1(9Z)/16:0) + Glycerol 3-phosphate => PGP(16:1(9Z)/16:0) + Cytidine monophosphate; catalyst: CDP-diacylglycerol--glycerol-3-phosphate 3-phosphatidyltransferase, mitochondrial (PGS1)

## Proteins
Glycerol-3-phosphate dehydrogenase [NAD(+)], cytoplasmic (GPD1, P21695); 1-Acyl-sn-glycerol-3-phosphate acyltransferase epsilon (AGPAT5, Q9NUQ2); Phosphatidate cytidylyltransferase 2 (CDS2, O95674); CDP-diacylglycerol--glycerol-3-phosphate 3-phosphatidyltransferase, mitochondrial (PGS1, Q32NB8); Phosphatidylglycerophosphatase and protein-tyrosine phosphatase 1 (PTPMT1, Q8WUK0); Cardiolipin synthase (CRLS1, Q9UJA2); Glycerol-3-phosphate acyltransferase

## Genes in the diagram
GPAM

## Metabolites
CDP-DG(16:1(9Z)/16:0); CDP-DG(20:4(5Z,8Z,11Z,14Z)/22:5(4Z,7Z,10Z,13Z,16Z)); Coenzyme A; Cytidine monophosphate; Cytidine triphosphate; Dihydroxyacetone phosphate; Glycerol 3-phosphate; Hydrogen Ion; LysoPA(16:1(9Z)/0:0); NAD; NADH; PA(16:1(9Z)/16:0); PG(16:0/16:0); PGP(16:1(9Z)/16:0); Phosphate; Pyrophosphate; Water

## Description
Cardiolipin (CL) is an important component of the inner mitochondrial membrane where it constitutes about 20% of the total lipid composition. It is essential for the optimal function of numerous enzymes that are involved in mitochondrial energy metabolism (Wikipedia). Cardiolipin biosynthesis occurs mainly in the mitochondria, but there also exists an alternative synthesis route for CDP-diacylglycerol that takes place in the endoplasmic reticulum. This second route may supplement this pathway. All membrane-localized enzymes are coloured dark green in the image. First, dihydroxyacetone phosphate (or glycerone phosphate) from glycolysis is used by the cytosolic enzyme glycerol-3-phosphate dehydrogenase [NAD(+)] to synthesize sn-glycerol 3-phosphate. Second, the mitochondrial outer membrane enzyme glycerol-3-phosphate acyltransferase esterifies an acyl-group to the sn-1 position of sn-glycerol 3-phosphate to form 1-acyl-sn-glycerol 3-phosphate (lysophosphatidic acid or LPA). Third, the enzyme 1-acyl-sn-glycerol-3-phosphate acyltransferase converts LPA into phosphatidic acid (PA or 1,2-diacyl-sn-glycerol 3-phosphate) by esterifying an acyl-group to the sn-2 position of the glycerol backbone. PA is then transferred to the inner mitochondrial membrane to continue cardiolipin synthesis. Fourth, magnesium-dependent phosphatidate cytidylyltransferase catalyzes the conversion of PA into CDP-diacylglycerol. Fifth, CDP-diacylglycerol--glycerol-3-phosphate 3-phosphatidyltransferase synthesizes phosphatidylglycerophosphate (PGP). Sixth, phosphatidylglycerophosphatase and protein-tyrosine phosphatase dephosphorylates PGP to form phosphatidylglycerol (PG). Last, cardiolipin synthase catalyzes the synthesis of cardiolipin by transferring a phosphatidyl group from a second CDP-diacylglycerol to PG. It requires a divalent metal cation cofactor.

## References
PMID 16678169, PMID 21173190, PMID 22409430, PMID 16460752, PMID 24549054, PMID 7772607, PMID 14702039, PMID 17974005